Selenocompound metabolism in Bifidobacterium gallicum DSM 20093 = LMG 11596
Subsystem of 561180.13 (emmamglass/ProbioticsAndWomensHealth), a genome-scale metabolic model of Bifidobacterium gallicum DSM 20093 = LMG 11596. It holds 5 reactions and 12 genes.
The model file names no subsystems; reactions are grouped by the subsystem or pathway that their identifiers have in BiGG, VMH, KEGG or MetaCyc, so a group may be only a fragment of its pathway.
The model names genes by KEGG entries, such as tpr:Tpau_2496. These are probably homologs, not this organism's own genes.

1. Hydrogen selenide:NADP+ oxidoreductase, EC 1.8.1.-, 1.8.1.9
   Selenite + 3 NADPH + 4 H+ ⇌ Selenide + 3 H2O + 3 NADP  (cytosol)
   Genes: tpr:Tpau_2496 or bpsp:AH67_08675

2. methaneselenol:NADP+ oxidoreductase, EC 1.8.1.9
   Methylselenic acid + 2 NADPH + 3 H+ ⇌ Methaneselenol + 2 H2O + 2 NADP  (cytosol)
   Genes: tpr:Tpau_2496 or bpsp:AH67_08675

3. Selenocystathionine L-homocysteine-lyase (deaminating), EC 4.4.1.8
   Selenocystathionine + H2O ⇌ NH3 + Pyruvate + Selenohomocysteine  (cytosol)
   Genes: coo:CCU_23510

4. 5-methyltetrahydropteroyltri-L-glutamate:L-selenohomocysteine Se-methyltransferase, EC 2.1.1.13, 2.1.1.14
   Selenohomocysteine + 5-Methyltetrahydropteroyltri-L-glutamate ⇌ Selenomethionine + Tetrahydropteroyltri-L-glutamate  (cytosol)
   Genes: bni:BANAN_04415 or daa:AKL17_2636

5. ATP:selenate adenylyltransferase, EC 2.7.7.4
   Selenate + ATP ⇌ PPi + Adenylylselenate  (cytosol)
   Genes: oca:OCAR_7391 or nbe:Back2_13610 or bgz:XH91_06245 or pmob:HG718_01310 or gak:X907_0578 or rpc:RPC_4017 or spc:Sputcn32_3042